Biosynthesis of secondary metabolites - Pasteurella multocida 36950 (part 1 of 2)
KEGG pathway pmp01110
Organism: Pasteurella multocida 36950 (Prokaryotes > Bacteria > other Gammaproteobacteria > Pasteurella)
Projected from a reference pathway through KEGG orthologs, so not all of it need apply to this organism.
Class: Pathway map

[Valine/isoleucine biosynthesis, pyruvate => valine / 2-oxobutanoate => isoleucine (module M00019, complete in this genome)]
Step 1: Pyruvate <=> (S)-2-Acetolactate. (S)-2-Acetolactate + CO2 <=> 2 Pyruvate (R00226, EC 2.2.1.6). Catalysed by acetolactate synthase I/II/III large subunit: ilvI (Pmu_09560), ilvG (Pmu_18970); acetolactate synthase I/III small subunit: ilvH (Pmu_09550); acetolactate synthase II small subunit: ilvM (Pmu_18960).
Step 2: (S)-2-Acetolactate <=> 3-Hydroxy-3-methyl-2-oxobutanoic acid (R05071, EC 1.1.1.86). Catalysed by ketol-acid reductoisomerase: ilvC (Pmu_19450).
Step 3: 3-Hydroxy-3-methyl-2-oxobutanoic acid <=> (R)-2,3-Dihydroxy-3-methylbutanoate. (R)-2,3-Dihydroxy-3-methylbutanoate + NADP+ <=> 3-Hydroxy-3-methyl-2-oxobutanoic acid + NADPH + H+ (R04440, EC 1.1.1.86). Catalysed by ketol-acid reductoisomerase: ilvC.
  Alternative to steps 2-3: (S)-2-Acetolactate => (R)-2,3-Dihydroxy-3-methylbutanoate. (R)-2,3-Dihydroxy-3-methylbutanoate + NADP+ <=> (S)-2-Acetolactate + NADPH + H+ (R04439, EC 1.1.1.86). Catalysed by ketol-acid reductoisomerase: ilvC.
Step 4: (R)-2,3-Dihydroxy-3-methylbutanoate <=> 3-Methyl-2-oxobutanoic acid. (R)-2,3-Dihydroxy-3-methylbutanoate <=> 3-Methyl-2-oxobutanoic acid + H2O (R04441, EC 4.2.1.9). Catalysed by dihydroxy-acid dehydratase: ilvD (Pmu_18940).
Step 5: 3-Methyl-2-oxobutanoic acid <=> L-Valine. L-Valine + 2-Oxoglutarate <=> 3-Methyl-2-oxobutanoic acid + L-Glutamate (R01214, EC 2.6.1.42). Catalysed by branched-chain amino acid aminotransferase: ilvE (Pmu_06330).
Step 6: New starting compound: 2-Oxobutanoate <=> (S)-2-Aceto-2-hydroxybutanoate. Pyruvate + 2-Oxobutanoate <=> (S)-2-Aceto-2-hydroxybutanoate + CO2 (R08648, EC 2.2.1.6). Catalysed by acetolactate synthase I/II/III large subunit: ilvI, ilvG; acetolactate synthase I/III small subunit: ilvH; acetolactate synthase II small subunit: ilvM.
Step 7: (S)-2-Aceto-2-hydroxybutanoate <=> (R)-3-Hydroxy-3-methyl-2-oxopentanoate (R05069, EC 1.1.1.86). Catalysed by ketol-acid reductoisomerase: ilvC.
Step 8: (R)-3-Hydroxy-3-methyl-2-oxopentanoate <=> (R)-2,3-Dihydroxy-3-methylpentanoate. (R)-2,3-Dihydroxy-3-methylpentanoate + NADP+ <=> (R)-3-Hydroxy-3-methyl-2-oxopentanoate + NADPH + H+ (R05068, EC 1.1.1.86). Catalysed by ketol-acid reductoisomerase: ilvC.
Step 9: (R)-2,3-Dihydroxy-3-methylpentanoate <=> (S)-3-Methyl-2-oxopentanoic acid. (R)-2,3-Dihydroxy-3-methylpentanoate <=> (S)-3-Methyl-2-oxopentanoic acid + H2O (R05070, EC 4.2.1.9). Catalysed by dihydroxy-acid dehydratase: ilvD.
Step 10: (S)-3-Methyl-2-oxopentanoic acid <=> L-Isoleucine. L-Isoleucine + 2-Oxoglutarate <=> (S)-3-Methyl-2-oxopentanoic acid + L-Glutamate (R02199, EC 2.6.1.42). Catalysed by branched-chain amino acid aminotransferase: ilvE.

[Histidine biosynthesis, PRPP => histidine (module M00026, complete in this genome)]
Step 1: 5-Phospho-alpha-D-ribose 1-diphosphate <=> 1-(5-Phospho-D-ribosyl)-ATP. 1-(5-Phospho-D-ribosyl)-ATP + Diphosphate <=> ATP + 5-Phospho-alpha-D-ribose 1-diphosphate (R01071, EC 2.4.2.17). Catalysed by ATP phosphoribosyltransferase: hisG (Pmu_21940).
Step 2: 1-(5-Phospho-D-ribosyl)-ATP <=> Phosphoribosyl-AMP. 1-(5-Phospho-D-ribosyl)-ATP + H2O <=> Phosphoribosyl-AMP + Diphosphate (R04035, EC 3.6.1.31). Catalysed by phosphoribosyl-AMP cyclohydrolase / phosphoribosyl-ATP pyrophosphohydrolase: hisI (Pmu_21830).
Step 3: Phosphoribosyl-AMP <=> 5-(5-Phospho-D-ribosylaminoformimino)-1-(5-phosphoribosyl)-imidazole-4-carboxamide. Phosphoribosyl-AMP + H2O <=> 5-(5-Phospho-D-ribosylaminoformimino)-1-(5-phosphoribosyl)-imidazole-4-carboxamide (R04037, EC 3.5.4.19). Catalysed by phosphoribosyl-AMP cyclohydrolase / phosphoribosyl-ATP pyrophosphohydrolase: hisI.
Step 4: 5-(5-Phospho-D-ribosylaminoformimino)-1-(5-phosphoribosyl)-imidazole-4-carboxamide <=> N-(5'-Phospho-D-1'-ribulosylformimino)-5-amino-1-(5''-phospho-D-ribosyl)-4-imidazolecarboxamide (R04640, EC 5.3.1.16). Catalysed by phosphoribosylformimino-5-aminoimidazole carboxamide ribotide isomerase: hisA (Pmu_21850).
Step 5: N-(5'-Phospho-D-1'-ribulosylformimino)-5-amino-1-(5''-phospho-D-ribosyl)-4-imidazolecarboxamide <=> D-erythro-1-(Imidazol-4-yl)glycerol 3-phosphate. N-(5'-Phospho-D-1'-ribulosylformimino)-5-amino-1-(5''-phospho-D-ribosyl)-4-imidazolecarboxamide + L-Glutamine <=> D-erythro-1-(Imidazol-4-yl)glycerol 3-phosphate + 1-(5'-Phosphoribosyl)-5-amino-4-imidazolecarboxamide + L-Glutamate (R04558, EC 4.3.2.10). Catalysed by imidazole glycerol-phosphate synthase subunit HisF: hisF (Pmu_21840); imidazole glycerol-phosphate synthase subunit HisH: hisH (Pmu_21860).
Step 6: D-erythro-1-(Imidazol-4-yl)glycerol 3-phosphate <=> 3-(Imidazol-4-yl)-2-oxopropyl phosphate. D-erythro-1-(Imidazol-4-yl)glycerol 3-phosphate <=> 3-(Imidazol-4-yl)-2-oxopropyl phosphate + H2O (R03457, EC 4.2.1.19). Catalysed by imidazoleglycerol-phosphate dehydratase / histidinol-phosphatase: hisB (Pmu_21880).
Step 7: 3-(Imidazol-4-yl)-2-oxopropyl phosphate <=> L-Histidinol phosphate. L-Histidinol phosphate + 2-Oxoglutarate <=> 3-(Imidazol-4-yl)-2-oxopropyl phosphate + L-Glutamate (R03243, EC 2.6.1.9). Catalysed by histidinol-phosphate aminotransferase: hisC1 (Pmu_09230), hisC2 (Pmu_21890).
Step 8: L-Histidinol phosphate <=> L-Histidinol. L-Histidinol phosphate + H2O <=> L-Histidinol + Orthophosphate (R03013, EC 3.1.3.15). Catalysed by imidazoleglycerol-phosphate dehydratase / histidinol-phosphatase: hisB.
Step 9: L-Histidinol <=> L-Histidinal. L-Histidinol + NAD+ <=> L-Histidinal + NADH + H+ (R03012, EC 1.1.1.23). Catalysed by histidinol dehydrogenase: hisD (Pmu_21910).
Step 10: L-Histidinal <=> L-Histidine. L-Histidinal + H2O + NAD+ <=> L-Histidine + NADH + H+ (R01163, EC 1.1.1.23). Catalysed by histidinol dehydrogenase: hisD.

[Heme biosynthesis, plants and bacteria, glutamate => heme (module M00121, complete in this genome)]
Step 1: L-Glutamate <=> L-Glutamyl-tRNA(Glu). tRNA(Glu) + L-Glutamate + ATP <=> L-Glutamyl-tRNA(Glu) + Diphosphate + AMP (R05578, EC 6.1.1.17). Catalysed by glutamyl-tRNA synthetase: gltX (Pmu_00380).
Step 2: L-Glutamyl-tRNA(Glu) <=> (S)-4-Amino-5-oxopentanoate. L-Glutamyl-tRNA(Glu) + NADPH + H+ <=> (S)-4-Amino-5-oxopentanoate + tRNA(Glu) + NADP+ (R04109, EC 1.2.1.70). Catalysed by glutamyl-tRNA reductase: hemA (Pmu_07540).
Step 3: (S)-4-Amino-5-oxopentanoate <=> 5-Aminolevulinate. 5-Aminolevulinate <=> (S)-4-Amino-5-oxopentanoate (R02272, EC 5.4.3.8). Catalysed by glutamate-1-semialdehyde 2,1-aminomutase: hemL (Pmu_05230).
Step 4: 5-Aminolevulinate <=> Porphobilinogen. 2 5-Aminolevulinate <=> Porphobilinogen + 2 H2O (R00036, EC 4.2.1.24). Catalysed by porphobilinogen synthase: hemB (Pmu_20860).
Step 5: Porphobilinogen <=> Hydroxymethylbilane. 4 Porphobilinogen + H2O <=> Hydroxymethylbilane + 4 Ammonia (R00084, EC 2.5.1.61). Catalysed by hydroxymethylbilane synthase: hemC (Pmu_15220).
Step 6: Hydroxymethylbilane <=> Uroporphyrinogen III. Hydroxymethylbilane <=> Uroporphyrinogen III + H2O (R03165, EC 4.2.1.75). Catalysed by uroporphyrinogen-III synthase: hemD (Pmu_15210).
Step 7: Uroporphyrinogen III <=> Coproporphyrinogen III. Uroporphyrinogen III <=> Coproporphyrinogen III + 4 CO2 (R03197, EC 4.1.1.37). Catalysed by uroporphyrinogen decarboxylase: hemE (Pmu_20350).
Step 8: Coproporphyrinogen III <=> Protoporphyrinogen IX. Coproporphyrinogen III + 2 S-Adenosyl-L-methionine <=> Protoporphyrinogen IX + 2 CO2 + 2 L-Methionine + 2 5'-Deoxyadenosine (R06895, EC 1.3.98.3). Catalysed by oxygen-independent coproporphyrinogen III oxidase: hemN (Pmu_14990).
Step 9: Protoporphyrinogen IX <=> Protoporphyrin. Protoporphyrinogen IX + 3 Quinone <=> Protoporphyrin + 3 Hydroquinone (R09489, EC 1.3.5.3). Catalysed by menaquinone-dependent protoporphyrinogen oxidase: hemG (Pmu_17530).
Step 10: Protoporphyrin <=> Heme. Protoporphyrin + Fe2+ <=> Heme + 2 H+ (R00310, EC 4.98.1.1). Catalysed by protoporphyrin/coproporphyrin ferrochelatase: hemH (Pmu_08670).

[Riboflavin biosynthesis, plants and bacteria, GTP => riboflavin/FMN/FAD (module M00125, complete in this genome)]
Step 1: GTP <=> 2,5-Diamino-6-(5-phospho-D-ribosylamino)pyrimidin-4(3H)-one. GTP + 4 H2O <=> Formate + 2,5-Diamino-6-(5-phospho-D-ribosylamino)pyrimidin-4(3H)-one + 2 Orthophosphate (R00425, EC 3.5.4.25). Catalysed by GTP cyclohydrolase II: ribA (Pmu_07440).
Step 2: 2,5-Diamino-6-(5-phospho-D-ribosylamino)pyrimidin-4(3H)-one <=> 5-Amino-6-(5'-phosphoribosylamino)uracil. 2,5-Diamino-6-(5-phospho-D-ribosylamino)pyrimidin-4(3H)-one + H2O <=> 5-Amino-6-(5'-phosphoribosylamino)uracil + Ammonia (R03459, EC 3.5.4.26). Catalysed by diaminohydroxyphosphoribosylaminopyrimidine deaminase / 5-amino-6-(5-phosphoribosylamino)uracil reductase: ribD (Pmu_08210).
Step 3: 5-Amino-6-(5'-phosphoribosylamino)uracil <=> 5-Amino-6-(5'-phospho-D-ribitylamino)uracil. 5-Amino-6-(5'-phospho-D-ribitylamino)uracil + NADP+ <=> 5-Amino-6-(5'-phosphoribosylamino)uracil + NADPH + H+ (R03458, EC 1.1.1.193). Catalysed by diaminohydroxyphosphoribosylaminopyrimidine deaminase / 5-amino-6-(5-phosphoribosylamino)uracil reductase: ribD.
Step 4: 5-Amino-6-(5'-phospho-D-ribitylamino)uracil <=> 5-Amino-6-(1-D-ribitylamino)uracil. 5-Amino-6-(5'-phospho-D-ribitylamino)uracil + H2O <=> 5-Amino-6-(1-D-ribitylamino)uracil + Orthophosphate (R07280, EC 3.1.3.104). Catalysed by FMN hydrolase / 5-amino-6-(5-phospho-D-ribitylamino)uracil phosphatase: yigB (Pmu_20780).
Step 5: New starting compound: D-Ribulose 5-phosphate <=> L-3,4-Dihydroxybutan-2-one 4-phosphate. D-Ribulose 5-phosphate <=> L-3,4-Dihydroxybutan-2-one 4-phosphate + Formate (R07281, EC 4.1.99.12). Catalysed by 3,4-dihydroxy 2-butanone 4-phosphate synthase: ribB (Pmu_16360).
Step 6: 5-Amino-6-(1-D-ribitylamino)uracil + L-3,4-Dihydroxybutan-2-one 4-phosphate <=> 6,7-Dimethyl-8-(D-ribityl)lumazine. 5-Amino-6-(1-D-ribitylamino)uracil + L-3,4-Dihydroxybutan-2-one 4-phosphate <=> 6,7-Dimethyl-8-(D-ribityl)lumazine + 2 H2O + Orthophosphate (R04457, EC 2.5.1.78). Catalysed by 6,7-dimethyl-8-ribityllumazine synthase: ribH (Pmu_08020).
Step 7: 6,7-Dimethyl-8-(D-ribityl)lumazine <=> Riboflavin. 2 6,7-Dimethyl-8-(D-ribityl)lumazine <=> Riboflavin + 5-Amino-6-(1-D-ribitylamino)uracil (R00066, EC 2.5.1.9). Catalysed by riboflavin synthase: ribE (Pmu_07170).
Step 8: Riboflavin <=> FMN. ATP + Riboflavin <=> ADP + FMN (R00549, EC 2.7.1.26). Catalysed by riboflavin kinase / FMN adenylyltransferase: ribF (Pmu_21170).
Step 9: FMN <=> FAD. ATP + FMN <=> Diphosphate + FAD (R00161, EC 2.7.7.2). Catalysed by riboflavin kinase / FMN adenylyltransferase: ribF.

[Menaquinone biosynthesis, chorismate (+ polyprenyl-PP) => menaquinol (module M00116, complete in this genome)]
Step 1: Chorismate <=> Isochorismate (R01717, EC 5.4.4.2). Catalysed by menaquinone-specific isochorismate synthase: menF (Pmu_12690).
Step 2: Isochorismate <=> 2-Succinyl-5-enolpyruvyl-6-hydroxy-3-cyclohexene-1-carboxylate. Isochorismate + 2-Oxoglutarate <=> 2-Succinyl-5-enolpyruvyl-6-hydroxy-3-cyclohexene-1-carboxylate + CO2 (R08165, EC 2.2.1.9). Catalysed by 2-succinyl-5-enolpyruvyl-6-hydroxy-3-cyclohexene-1-carboxylate synthase: menD (Pmu_12680).
Step 3: 2-Succinyl-5-enolpyruvyl-6-hydroxy-3-cyclohexene-1-carboxylate <=> (1R,6R)-6-Hydroxy-2-succinylcyclohexa-2,4-diene-1-carboxylate. 2-Succinyl-5-enolpyruvyl-6-hydroxy-3-cyclohexene-1-carboxylate <=> (1R,6R)-6-Hydroxy-2-succinylcyclohexa-2,4-diene-1-carboxylate + Pyruvate (R08166, EC 4.2.99.20). Catalysed by 2-succinyl-6-hydroxy-2,4-cyclohexadiene-1-carboxylate synthase: Pmu_12670.
Step 4: (1R,6R)-6-Hydroxy-2-succinylcyclohexa-2,4-diene-1-carboxylate <=> 2-Succinylbenzoate. 2-Succinylbenzoate + H2O <=> (1R,6R)-6-Hydroxy-2-succinylcyclohexa-2,4-diene-1-carboxylate (R04031, EC 4.2.1.113). Catalysed by o-succinylbenzoate synthase: menC (Pmu_00610).
Step 5: 2-Succinylbenzoate <=> 2-Succinylbenzoyl-CoA. ATP + 2-Succinylbenzoate + CoA <=> AMP + Diphosphate + 2-Succinylbenzoyl-CoA (R04030, EC 6.2.1.26). Catalysed by o-succinylbenzoate---CoA ligase: menE (Pmu_04210).
Step 6: 2-Succinylbenzoyl-CoA <=> 1,4-Dihydroxy-2-naphthoyl-CoA. 2-Succinylbenzoyl-CoA <=> 1,4-Dihydroxy-2-naphthoyl-CoA + H2O (R07263, EC 4.1.3.36). Catalysed by naphthoate synthase: menB (Pmu_00590).
Step 7: 1,4-Dihydroxy-2-naphthoyl-CoA <=> 1,4-Dihydroxy-2-naphthoate. 1,4-Dihydroxy-2-naphthoyl-CoA + H2O <=> 1,4-Dihydroxy-2-naphthoate + CoA (R07262, EC 3.1.2.28). Catalysed by 1,4-dihydroxy-2-naphthoyl-CoA hydrolase: Pmu_08660.
Step 8: 1,4-Dihydroxy-2-naphthoate + all-trans-Polyprenyl diphosphate <=> Demethylmenaquinol. all-trans-Polyprenyl diphosphate + 1,4-Dihydroxy-2-naphthoate <=> Demethylmenaquinol + Diphosphate + CO2 (R10757, EC 2.5.1.74). Catalysed by 1,4-dihydroxy-2-naphthoate polyprenyltransferase: menA (Pmu_22210).
Step 9: Demethylmenaquinol <=> Menaquinol. Demethylmenaquinol + S-Adenosyl-L-methionine <=> Menaquinol + S-Adenosyl-L-homocysteine (R09736, EC 2.1.1.163). Catalysed by demethylmenaquinone methyltransferase / 2-methoxy-6-polyprenyl-1,4-benzoquinol methylase: ubiE (Pmu_20920).

[Ubiquinone biosynthesis, prokaryotes, chorismate (+ polyprenyl-PP) => ubiquinol (module M00117, complete in this genome)]
Step 1: Chorismate <=> 4-Hydroxybenzoate. 4-Hydroxybenzoate + Pyruvate <=> Chorismate (R01302, EC 4.1.3.40). Catalysed by chorismate lyase: Pmu_02590.
Step 2: 4-Hydroxybenzoate + all-trans-Polyprenyl diphosphate <=> 4-Hydroxy-3-polyprenylbenzoate. all-trans-Polyprenyl diphosphate + 4-Hydroxybenzoate <=> 4-Hydroxy-3-polyprenylbenzoate + Diphosphate (R05000, EC 2.5.1.39). Catalysed by 4-hydroxybenzoate polyprenyltransferase: ubiA (Pmu_15800).
Step 3: 4-Hydroxy-3-polyprenylbenzoate <=> 2-Polyprenylphenol. 2-Polyprenylphenol + CO2 <=> 4-Hydroxy-3-polyprenylbenzoate (R04985, EC 4.1.1.98). Catalysed by 4-hydroxy-3-polyprenylbenzoate decarboxylase: ubiD (Pmu_10920); flavin prenyltransferase: ubiX (Pmu_07660).
Step 4: 2-Polyprenylphenol <=> 2-Polyprenyl-6-hydroxyphenol. 2-Polyprenylphenol + NADPH + H+ + Oxygen <=> 2-Polyprenyl-6-hydroxyphenol + NADP+ + H2O (R08768, EC 1.14.13.240). Catalysed by 2-polyprenylphenol 6-hydroxylase: visC (Pmu_20510).
Step 5: 2-Polyprenyl-6-hydroxyphenol <=> 2-Polyprenyl-6-methoxyphenol. 2-Polyprenyl-6-hydroxyphenol + S-Adenosyl-L-methionine <=> 2-Polyprenyl-6-methoxyphenol + S-Adenosyl-L-homocysteine (R08769, EC 2.1.1.222). Catalysed by 2-polyprenyl-6-hydroxyphenyl methylase / 3-demethylubiquinone-9 3-methyltransferase: ubiG (Pmu_09250).
Step 6: 2-Polyprenyl-6-methoxyphenol <=> 2-Methoxy-6-all-trans-polyprenyl-1,4-benzoquinol. 2-Polyprenyl-6-methoxyphenol + Oxygen <=> 2-Methoxy-6-all-trans-polyprenyl-1,4-benzoquinol + H2O (R12658, EC 1.14.13.-). Catalysed by 2-octaprenyl-6-methoxyphenol hydroxylase: ubiH (Pmu_20520).
Step 7: 2-Methoxy-6-all-trans-polyprenyl-1,4-benzoquinol <=> 5-Methoxy-2-methyl-3-(all-trans-polyprenyl)benzene-1,4-diol. S-Adenosyl-L-methionine + 2-Methoxy-6-all-trans-polyprenyl-1,4-benzoquinol <=> S-Adenosyl-L-homocysteine + 5-Methoxy-2-methyl-3-(all-trans-polyprenyl)benzene-1,4-diol (R09737, EC 2.1.1.201). Catalysed by demethylmenaquinone methyltransferase / 2-methoxy-6-polyprenyl-1,4-benzoquinol methylase: ubiE.
Step 8: 5-Methoxy-2-methyl-3-(all-trans-polyprenyl)benzene-1,4-diol <=> 3-Demethylubiquinol. 5-Methoxy-2-methyl-3-(all-trans-polyprenyl)benzene-1,4-diol + Reduced acceptor + Oxygen <=> 3-Demethylubiquinol + Acceptor + H2O (R12067, EC 1.14.99.60). Catalysed by 3-demethoxyubiquinol 3-hydroxylase: ubiF (Pmu_01600).
Step 9: 3-Demethylubiquinol <=> Ubiquinol. S-Adenosyl-L-methionine + 3-Demethylubiquinol <=> S-Adenosyl-L-homocysteine + Ubiquinol (R12657, EC 2.1.1.64). Catalysed by 2-polyprenyl-6-hydroxyphenyl methylase / 3-demethylubiquinone-9 3-methyltransferase: ubiG.

[Shikimate pathway, phosphoenolpyruvate + erythrose-4P => chorismate (module M00022, complete in this genome)]
Step 1: Phosphoenolpyruvate + D-Erythrose 4-phosphate <=> 2-Dehydro-3-deoxy-D-arabino-heptonate 7-phosphate. Phosphoenolpyruvate + D-Erythrose 4-phosphate + H2O <=> 2-Dehydro-3-deoxy-D-arabino-heptonate 7-phosphate + Orthophosphate (R01826, EC 2.5.1.54). Catalysed by 3-deoxy-7-phosphoheptulonate synthase: aroG (Pmu_06290), aroF (Pmu_07320).
Step 2: 2-Dehydro-3-deoxy-D-arabino-heptonate 7-phosphate <=> 3-Dehydroquinate. 2-Dehydro-3-deoxy-D-arabino-heptonate 7-phosphate <=> 3-Dehydroquinate + Orthophosphate (R03083, EC 4.2.3.4). Catalysed by 3-dehydroquinate synthase: aroB (Pmu_21610).
Step 3: 3-Dehydroquinate <=> 3-Dehydroshikimate. 3-Dehydroquinate <=> 3-Dehydroshikimate + H2O (R03084, EC 4.2.1.10). Catalysed by 3-dehydroquinate dehydratase II: aroQ (Pmu_00620).
Step 4: 3-Dehydroshikimate <=> Shikimate. Shikimate + NADP+ <=> 3-Dehydroshikimate + NADPH + H+ (R02413, EC 1.1.1.25). Catalysed by shikimate dehydrogenase: Pmu_16810, aroE (Pmu_19320).
Step 5: Shikimate <=> Shikimate 3-phosphate. ATP + Shikimate <=> ADP + Shikimate 3-phosphate (R02412, EC 2.7.1.71). Catalysed by shikimate kinase: aroK (Pmu_21600).
Step 6: Shikimate 3-phosphate <=> 5-O-(1-Carboxyvinyl)-3-phosphoshikimate. Phosphoenolpyruvate + Shikimate 3-phosphate <=> Orthophosphate + 5-O-(1-Carboxyvinyl)-3-phosphoshikimate (R03460, EC 2.5.1.19). Catalysed by 3-phosphoshikimate 1-carboxyvinyltransferase: aroA (Pmu_09240).
Step 7: 5-O-(1-Carboxyvinyl)-3-phosphoshikimate <=> Chorismate. 5-O-(1-Carboxyvinyl)-3-phosphoshikimate <=> Chorismate + Orthophosphate (R01714, EC 4.2.3.5). Catalysed by chorismate synthase: aroC (Pmu_04230).

[Tryptophan biosynthesis, chorismate => tryptophan (module M00023, complete in this genome)]
Step 1: Chorismate <=> Anthranilate. Chorismate + Ammonia <=> Anthranilate + Pyruvate + H2O (R00985, EC 4.1.3.27). Catalysed by anthranilate synthase component I: trpE (Pmu_06510); anthranilate synthase component II: trpG (Pmu_06500). Alternatively: Chorismate + L-Glutamine <=> Anthranilate + Pyruvate + L-Glutamate (R00986, EC 4.1.3.27). Catalysed by anthranilate synthase component I: trpE; anthranilate synthase component II: trpG.
Step 2: Anthranilate <=> N-(5-Phospho-D-ribosyl)anthranilate. N-(5-Phospho-D-ribosyl)anthranilate + Diphosphate <=> Anthranilate + 5-Phospho-alpha-D-ribose 1-diphosphate (R01073, EC 2.4.2.18). Catalysed by anthranilate phosphoribosyltransferase: trpD (Pmu_06480).
Step 3: N-(5-Phospho-D-ribosyl)anthranilate <=> 1-(2-Carboxyphenylamino)-1-deoxy-D-ribulose 5-phosphate (R03509, EC 5.3.1.24). Catalysed by indole-3-glycerol phosphate synthase / phosphoribosylanthranilate isomerase: trpC (Pmu_06470).
Step 4: 1-(2-Carboxyphenylamino)-1-deoxy-D-ribulose 5-phosphate <=> Indoleglycerol phosphate. 1-(2-Carboxyphenylamino)-1-deoxy-D-ribulose 5-phosphate <=> Indoleglycerol phosphate + CO2 + H2O (R03508, EC 4.1.1.48). Catalysed by indole-3-glycerol phosphate synthase / phosphoribosylanthranilate isomerase: trpC.
Step 5: Indoleglycerol phosphate <=> L-Tryptophan. L-Serine + Indoleglycerol phosphate <=> L-Tryptophan + D-Glyceraldehyde 3-phosphate + H2O (R02722, EC 4.2.1.20). Catalysed by tryptophan synthase alpha chain: trpA (Pmu_06440); tryptophan synthase beta chain: trpB (Pmu_06450).

[Threonine biosynthesis, aspartate => homoserine => threonine (module M00018, complete in this genome)]
Step 1: L-Aspartate <=> 4-Phospho-L-aspartate. ATP + L-Aspartate <=> ADP + 4-Phospho-L-aspartate (R00480, EC 2.7.2.4). Catalysed by aspartate kinase: lysC (Pmu_02380); bifunctional aspartokinase / homoserine dehydrogenase 1: thrA (Pmu_12000).
Step 2: 4-Phospho-L-aspartate <=> L-Aspartate 4-semialdehyde. L-Aspartate 4-semialdehyde + Orthophosphate + NADP+ <=> 4-Phospho-L-aspartate + NADPH + H+ (R02291, EC 1.2.1.11). Catalysed by aspartate-semialdehyde dehydrogenase: asd (Pmu_19010).
Step 3: L-Aspartate 4-semialdehyde <=> L-Homoserine. L-Homoserine + NAD+ <=> L-Aspartate 4-semialdehyde + NADH + H+ (R01773, EC 1.1.1.3). Catalysed by bifunctional aspartokinase / homoserine dehydrogenase 1: thrA. Alternatively: L-Homoserine + NADP+ <=> L-Aspartate 4-semialdehyde + NADPH + H+ (R01775, EC 1.1.1.3). Catalysed by bifunctional aspartokinase / homoserine dehydrogenase 1: thrA.
Step 4: L-Homoserine <=> O-Phospho-L-homoserine. ATP + L-Homoserine <=> ADP + O-Phospho-L-homoserine (R01771, EC 2.7.1.39). Catalysed by homoserine kinase: thrB (Pmu_11990).
Step 5: O-Phospho-L-homoserine <=> L-Threonine. O-Phospho-L-homoserine + H2O <=> L-Threonine + Orthophosphate (R01466, EC 4.2.3.1). Catalysed by threonine synthase: thrC (Pmu_11980).

[Leucine biosynthesis, 2-oxoisovalerate => 2-oxoisocaproate (module M00432, complete in this genome)]
Step 1: 3-Methyl-2-oxobutanoic acid + Acetyl-CoA <=> alpha-Isopropylmalate. alpha-Isopropylmalate + CoA <=> Acetyl-CoA + 3-Methyl-2-oxobutanoic acid + H2O (R01213, EC 2.3.3.13). Catalysed by 2-isopropylmalate synthase: leuA (Pmu_13810).
Step 2: alpha-Isopropylmalate <=> (2R,3S)-3-Isopropylmalate. alpha-Isopropylmalate <=> 2-Isopropylmaleate + H2O (R03968, EC 4.2.1.33). Catalysed by 3-isopropylmalate/(R)-2-methylmalate dehydratase large subunit: leuC (Pmu_13830); 3-isopropylmalate/(R)-2-methylmalate dehydratase small subunit: leuD (Pmu_13850). Then: (2R,3S)-3-Isopropylmalate <=> 2-Isopropylmaleate + H2O (R04001, EC 4.2.1.33). Catalysed by 3-isopropylmalate/(R)-2-methylmalate dehydratase large subunit: leuC; 3-isopropylmalate/(R)-2-methylmalate dehydratase small subunit: leuD.
Step 3: (2R,3S)-3-Isopropylmalate => 4-Methyl-2-oxopentanoate. (2R,3S)-3-Isopropylmalate + NAD+ <=> (2S)-2-Isopropyl-3-oxosuccinate + NADH + H+ (R04426, EC 1.1.1.85). Catalysed by 3-isopropylmalate dehydrogenase: leuB (Pmu_13820). Then: 4-Methyl-2-oxopentanoate + CO2 <=> (2S)-2-Isopropyl-3-oxosuccinate (R01652). Non-enzymatic.

[Cysteine biosynthesis, serine => cysteine (module M00021, complete in this genome)]
Step 1: L-Serine <=> O-Acetyl-L-serine. L-Serine + Acetyl-CoA <=> O-Acetyl-L-serine + CoA (R00586, EC 2.3.1.30). Catalysed by serine O-acetyltransferase: cysE (Pmu_16820).
Step 2: O-Acetyl-L-serine + Hydrogen sulfide <=> L-Cysteine. O-Acetyl-L-serine + Hydrogen sulfide <=> L-Cysteine + Acetate (R00897, EC 2.5.1.47). Catalysed by cysteine synthase: cysK (Pmu_20850).

[C5 isoprenoid biosynthesis, non-mevalonate pathway (module M00096, partly present)]
Step 1: D-Glyceraldehyde 3-phosphate + Pyruvate <=> 1-Deoxy-D-xylulose 5-phosphate. Pyruvate + D-Glyceraldehyde 3-phosphate <=> 1-Deoxy-D-xylulose 5-phosphate + CO2 (R05636, EC 2.2.1.7). Catalysed by 1-deoxy-D-xylulose-5-phosphate synthase: dxs (Pmu_05960).
Step 2: 1-Deoxy-D-xylulose 5-phosphate <=> 2-C-Methyl-D-erythritol 4-phosphate. 2-C-Methyl-D-erythritol 4-phosphate + NADP+ <=> 1-Deoxy-D-xylulose 5-phosphate + NADPH + H+ (R05688, EC 1.1.1.267). Catalysed by 1-deoxy-D-xylulose-5-phosphate reductoisomerase: dxr (Pmu_13560).
Step 3: 2-C-Methyl-D-erythritol 4-phosphate <=> 4-(Cytidine 5'-diphospho)-2-C-methyl-D-erythritol. 2-C-Methyl-D-erythritol 4-phosphate + CTP <=> 4-(Cytidine 5'-diphospho)-2-C-methyl-D-erythritol + Diphosphate (R05633, EC 2.7.7.60). Catalysed by 2-C-methyl-D-erythritol 4-phosphate cytidylyltransferase: ispD (Pmu_18760).
Step 4: 4-(Cytidine 5'-diphospho)-2-C-methyl-D-erythritol <=> 2-Phospho-4-(cytidine 5'-diphospho)-2-C-methyl-D-erythritol. 4-(Cytidine 5'-diphospho)-2-C-methyl-D-erythritol + ATP <=> 2-Phospho-4-(cytidine 5'-diphospho)-2-C-methyl-D-erythritol + ADP (R05634, EC 2.7.1.148). Catalysed by 4-diphosphocytidyl-2-C-methyl-D-erythritol kinase: ispE (Pmu_10610).
Step 5: 2-Phospho-4-(cytidine 5'-diphospho)-2-C-methyl-D-erythritol <=> 2-C-Methyl-D-erythritol 2,4-cyclodiphosphate. 2-Phospho-4-(cytidine 5'-diphospho)-2-C-methyl-D-erythritol <=> 2-C-Methyl-D-erythritol 2,4-cyclodiphosphate + CMP (R05637, EC 4.6.1.12). Catalysed by 2-C-methyl-D-erythritol 2,4-cyclodiphosphate synthase: ispF (Pmu_18770).
Step 6: 2-C-Methyl-D-erythritol 2,4-cyclodiphosphate <=> 1-Hydroxy-2-methyl-2-butenyl 4-diphosphate. 2-C-Methyl-D-erythritol 2,4-cyclodiphosphate + 2 Reduced ferredoxin <=> 1-Hydroxy-2-methyl-2-butenyl 4-diphosphate + H2O + 2 Oxidized ferredoxin (R08689, EC 1.17.7.1). Catalysed by (E)-4-hydroxy-3-methylbut-2-enyl-diphosphate synthase: ispG (Pmu_13350). Alternatively: 1-Hydroxy-2-methyl-2-butenyl 4-diphosphate + H2O + Oxidized flavodoxin <=> 2-C-Methyl-D-erythritol 2,4-cyclodiphosphate + Reduced flavodoxin (R10859, EC 1.17.7.3). Catalysed by (E)-4-hydroxy-3-methylbut-2-enyl-diphosphate synthase: ispG.
Step 7: 1-Hydroxy-2-methyl-2-butenyl 4-diphosphate <=> Isopentenyl diphosphate. 1-Hydroxy-2-methyl-2-butenyl 4-diphosphate + 2 Reduced ferredoxin + 2 H+ <=> Isopentenyl diphosphate + 2 Oxidized ferredoxin + H2O (R05884, EC 1.17.7.4). Catalysed by 4-hydroxy-3-methylbut-2-en-1-yl diphosphate reductase: ispH (Pmu_21140).
Step 8: Isopentenyl diphosphate <=> Dimethylallyl diphosphate. Reaction R01123. No gene is listed for this step.

[Lysine biosynthesis, DAP aminotransferase pathway, aspartate => lysine (module M00527, partly present)]
Step 1: L-Aspartate <=> 4-Phospho-L-aspartate. Reaction R00480 (lysC, thrA), as in step 1 of module M00018.
Step 2: 4-Phospho-L-aspartate <=> L-Aspartate 4-semialdehyde. Reaction R02291 (asd), as in step 2 of module M00018.
Step 3: L-Aspartate 4-semialdehyde <=> (2S,4S)-4-Hydroxy-2,3,4,5-tetrahydrodipicolinate. L-Aspartate 4-semialdehyde + Pyruvate <=> (2S,4S)-4-Hydroxy-2,3,4,5-tetrahydrodipicolinate + H2O (R10147, EC 4.3.3.7). Catalysed by 4-hydroxy-tetrahydrodipicolinate synthase: dapA (Pmu_01080).
Step 4: (2S,4S)-4-Hydroxy-2,3,4,5-tetrahydrodipicolinate <=> 2,3,4,5-Tetrahydrodipicolinate. 2,3,4,5-Tetrahydrodipicolinate + NAD+ + H2O <=> (2S,4S)-4-Hydroxy-2,3,4,5-tetrahydrodipicolinate + NADH + H+ (R04198, EC 1.17.1.8). Catalysed by 4-hydroxy-tetrahydrodipicolinate reductase: dapB (Pmu_07970). Alternatively: 2,3,4,5-Tetrahydrodipicolinate + NADP+ + H2O <=> (2S,4S)-4-Hydroxy-2,3,4,5-tetrahydrodipicolinate + NADPH + H+ (R04199, EC 1.17.1.8). Catalysed by 4-hydroxy-tetrahydrodipicolinate reductase: dapB.
Step 5: 2,3,4,5-Tetrahydrodipicolinate <=> LL-2,6-Diaminoheptanedioate. Reaction R07613. No gene is listed for this step.
Step 6: LL-2,6-Diaminoheptanedioate <=> meso-2,6-Diaminoheptanedioate (R02735, EC 5.1.1.7). Catalysed by diaminopimelate epimerase: dapF (Pmu_20750).
Step 7: meso-2,6-Diaminoheptanedioate <=> L-Lysine. meso-2,6-Diaminoheptanedioate <=> L-Lysine + CO2 (R00451, EC 4.1.1.20). Catalysed by diaminopimelate decarboxylase: lysA (Pmu_16750).

[Ornithine-ammonia cycle (module M00978, partly present)]
Step 1: Ammonia <=> L-Glutamine. ATP + L-Glutamate + Ammonia <=> ADP + Orthophosphate + L-Glutamine (R00253, EC 6.3.1.2). Catalysed by glutamine synthetase: glnA (Pmu_22150).
Step 2: L-Glutamine <=> Carbamoyl phosphate. 2 ATP + L-Glutamine + HCO3- + H2O <=> 2 ADP + Orthophosphate + L-Glutamate + Carbamoyl phosphate (R00575, EC 6.3.5.5). Catalysed by carbamoyl-phosphate synthase large subunit: carB (Pmu_17650); carbamoyl-phosphate synthase small subunit: carA (Pmu_17620).
Step 3: Carbamoyl phosphate <=> L-Citrulline. Carbamoyl phosphate + L-Ornithine <=> Orthophosphate + L-Citrulline (R01398, EC 2.1.3.3). Catalysed by ornithine carbamoyltransferase: argF (Pmu_08880).
Step 4: L-Citrulline <=> N-(L-Arginino)succinate. ATP + L-Citrulline + L-Aspartate <=> AMP + Diphosphate + N-(L-Arginino)succinate (R01954, EC 6.3.4.5). Catalysed by argininosuccinate synthase: argG (Pmu_08950).
Step 5: N-(L-Arginino)succinate <=> L-Arginine. N-(L-Arginino)succinate <=> Fumarate + L-Arginine (R01086, EC 4.3.2.1). Catalysed by argininosuccinate lyase: argH (Pmu_00310).
Step 6: L-Arginine <=> CO2 + Ammonia. Reaction R13308. No gene is listed for this step.

[Glyoxylate cycle (module M00012, partly present)]
Step 1: Acetyl-CoA + Oxaloacetate <=> Citrate. Citrate + CoA <=> Acetyl-CoA + H2O + Oxaloacetate (R00351, EC 2.3.3.1). Catalysed by citrate synthase: gltA (Pmu_10300).
Step 2: Citrate <=> cis-Aconitate. Citrate <=> cis-Aconitate + H2O (R01325, EC 4.2.1.3). Catalysed by aconitate hydratase 2 / 2-methylisocitrate dehydratase: acnB (Pmu_11090).
Step 3: cis-Aconitate <=> Isocitrate. Isocitrate <=> cis-Aconitate + H2O (R01900, EC 4.2.1.3). Catalysed by aconitate hydratase 2 / 2-methylisocitrate dehydratase: acnB.
Step 4: Isocitrate <=> Glyoxylate. Reaction R00479. No gene is listed for this step.
Step 5: Acetyl-CoA + Glyoxylate => (S)-Malate. Reaction R00472 or R00473 then R10612. No gene is listed for this step.
Step 6: (S)-Malate <=> Oxaloacetate. (S)-Malate + NAD+ <=> Oxaloacetate + NADH + H+ (R00342, EC 1.1.1.37). Catalysed by malate dehydrogenase: mdh (Pmu_06160).

[Phenylalanine biosynthesis, chorismate => phenylpyruvate => phenylalanine (module M00024, partly present)]
Step 1: Chorismate <=> Prephenate (R01715, EC 5.4.99.5). Catalysed by chorismate mutase / prephenate dehydratase: pheA (Pmu_11630); chorismate mutase / prephenate dehydrogenase: tyrA (Pmu_07310).
Step 2: Prephenate <=> Phenylpyruvate. Prephenate <=> Phenylpyruvate + H2O + CO2 (R01373, EC 4.2.1.51). Catalysed by chorismate mutase / prephenate dehydratase: pheA.
Step 3: Phenylpyruvate <=> L-Phenylalanine. L-Phenylalanine + 2-Oxoglutarate <=> Phenylpyruvate + L-Glutamate (R00694, EC 2.6.1.1, 2.6.1.9). Catalysed by aspartate aminotransferase: aspC (Pmu_06880); histidinol-phosphate aminotransferase: hisC1, hisC2.

[Trehalose biosynthesis, D-glucose-1P => trehalose (module M00565, partly present)]
Step 1: D-Glucose 1-phosphate <=> ADP-glucose. ATP + D-Glucose 1-phosphate <=> Diphosphate + ADP-glucose (R00948, EC 2.7.7.27). Catalysed by glucose-1-phosphate adenylyltransferase: glgC (Pmu_06090).
Step 2: ADP-glucose <=> Amylose. ADP-glucose + Amylose <=> ADP + Amylose (R02421, EC 2.4.1.21). Catalysed by starch synthase: glgA (Pmu_06100).
Step 3: Amylose <=> Starch (R02110, EC 2.4.1.18). Catalysed by 1,4-alpha-glucan branching enzyme: glgB (Pmu_06070).
Step 4: Starch <=> Maltodextrin. Reaction R11261. No gene is listed for this step.
Step 5: Maltodextrin <=> 1-alpha-D-[(1->4)-alpha-D-Glucosyl](n-1)-alpha-D-glucopyranoside. Reaction R01824. No gene is listed for this step.
Step 6: 1-alpha-D-[(1->4)-alpha-D-Glucosyl](n-1)-alpha-D-glucopyranoside <=> alpha,alpha-Trehalose. Reaction R11256. No gene is listed for this step.

[C10-C20 isoprenoid biosynthesis, bacteria (module M00364, partly present)]
Step 1: Dimethylallyl diphosphate + Isopentenyl diphosphate <=> Geranyl diphosphate. Dimethylallyl diphosphate + Isopentenyl diphosphate <=> Diphosphate + Geranyl diphosphate (R01658, EC 2.5.1.1). Catalysed by farnesyl diphosphate synthase: ispA (Pmu_05970).
Step 2: Geranyl diphosphate + Isopentenyl diphosphate <=> trans,trans-Farnesyl diphosphate. Geranyl diphosphate + Isopentenyl diphosphate <=> Diphosphate + trans,trans-Farnesyl diphosphate (R02003, EC 2.5.1.10). Catalysed by farnesyl diphosphate synthase: ispA.
Step 3: trans,trans-Farnesyl diphosphate + Isopentenyl diphosphate <=> Geranylgeranyl diphosphate. Reaction R02061. No gene is listed for this step.

[Further reactions]
  trans-Anhydromevalonate 5-phosphate <=> Isopentenyl phosphate. trans-Anhydromevalonate 5-phosphate <=> Isopentenyl phosphate + CO2 (R12895, EC 4.1.1.126). Catalysed by flavin prenyltransferase: ubiX.
  2-Phosphoglycolate <=> Glycolate. 2-Phosphoglycolate + H2O <=> Glycolate + Orthophosphate (R01334, EC 3.1.3.18). Catalysed by phosphoglycolate phosphatase: gph (Pmu_18890).
  Hydrogen peroxide <=> Oxygen. 2 Hydrogen peroxide <=> Oxygen + 2 H2O (R00009, EC 1.11.1.6). Catalysed by catalase: Pmu_12910.
  Glycine <=> L-Serine. 5,10-Methylenetetrahydrofolate + Glycine + H2O <=> Tetrahydrofolate + L-Serine (R00945, EC 2.1.2.1). Catalysed by glycine hydroxymethyltransferase: glyA (Pmu_10840).
  Hydroxypyruvate <=> D-Glycerate. D-Glycerate + NAD+ <=> Hydroxypyruvate + NADH + H+ (R01388, EC 1.1.1.29). Catalysed by glycerate dehydrogenase: Pmu_06250.
  Glycine <=> Ammonia. Glycine + Tetrahydrofolate + NAD+ <=> 5,10-Methylenetetrahydrofolate + Ammonia + CO2 + NADH + H+ (R01221, EC 1.4.1.27). Catalysed by dihydrolipoyl dehydrogenase: lpd (Pmu_09810).
  D-Fructose 6-phosphate <=> D-Mannose 6-phosphate. D-Mannose 6-phosphate <=> D-Fructose 6-phosphate (R00772, EC 5.3.1.8). Catalysed by mannose-6-phosphate isomerase: manA (Pmu_09140).
  D-Mannose 6-phosphate <=> D-Mannose 1-phosphate (R01818, EC 5.4.2.8). Catalysed by phosphomannomutase: Pmu_00800.
  Uroporphyrinogen III <=> Precorrin 2. 2 S-Adenosyl-L-methionine + Uroporphyrinogen III <=> 2 S-Adenosyl-L-homocysteine + Precorrin 2 (R03194, EC 2.1.1.107). Catalysed by uroporphyrin-III C-methyltransferase: Pmu_15200.
